One subsystem of filtered-Reactions.tbl (DriesClose/Validation-PaRMMoSaHN), a genome-scale metabolic model of an organism or community that the file does not name: 13 reactions and 5 genes.

1. 5,10-methylenetetrahydrofolate:NADP+ oxidoreductase, EC 1.5.1.5
   NADP + 5-10-Methylenetetrahydrofolate <-> NADPH + 5-10-Methenyltetrahydrofolate  (cytosol)
   Genes: EABAIN_04590

2. 5,10-Methenyltetrahydrofolate 5-hydrolase(decyclizing), EC 3.5.4.9
   H2O + 5-10-Methenyltetrahydrofolate <-> H+ + 10-Formyltetrahydrofolate  (cytosol)
   Genes: EABAIN_04590

3. 5,10-Methylenetetrahydrofolate:dUMP C-methyltransferase, EC 2.1.1.45
   5-10-Methylenetetrahydrofolate + dUMP -> Dihydrofolate + dTMP  (cytosol)
   Genes: EABAIN_07955

4. TMDSf, EC 2.1.1.45
   5-10-Methylenetetrahydrofolate + dUMP + FMNH2 <-> H+ + FMN + Tetrahydrofolate + dTMP  (cytosol)
   Genes: EABAIN_07955

5. 5,6,7,8-Tetrahydrofolate:NAD+ oxidoreductase, EC 1.5.1.3, 1.5.1.4
   NAD + Tetrahydrofolate <-> H+ + NADH + Dihydrofolate  (cytosol)
   Genes: EABAIN_06130

6. 5,6,7,8-Tetrahydrofolate:NADP+ oxidoreductase, EC 1.5.1.3, 1.5.1.4
   NADP + Tetrahydrofolate <-> H+ + NADPH + Dihydrofolate  (cytosol)
   Genes: EABAIN_06130

7. Dihydrofolate:NAD+ oxidoreductase, EC 1.5.1.3, 1.5.1.4
   NAD + Dihydrofolate <-> H+ + NADH + Folate  (cytosol)
   Genes: EABAIN_06130

8. Dihydrofolate:NADP+ oxidoreductase, EC 1.5.1.3, 1.5.1.4
   H+ + NADPH + Folate -> NADP + Dihydrofolate  (cytosol)
   Genes: EABAIN_06130

9. 5,6,7,8-tetrahydrofolate:NADP+ oxidoreductase, EC 1.5.1.3, 1.5.1.4
   2 H+ + 2 NADPH + Folate -> 2 NADP + Tetrahydrofolate  (cytosol)
   Genes: EABAIN_06130

10. Formate:tetrahydrofolate ligase (ADP-forming), EC 6.3.4.3
   ATP + Formate + Tetrahydrofolate -> Phosphate + ADP + 10-Formyltetrahydrofolate  (cytosol)
   Genes: EABAIN_05345

11. 5,10-Methylenetetrahydrofolate:glycine hydroxymethyltransferase, EC 2.1.2.1
   H2O + Glycine + 5-10-Methylenetetrahydrofolate <-> L-Serine + Tetrahydrofolate  (cytosol)
   Genes: EABAIN_03080

12. 5,10-methylenetetrahydromethanopterin:glycine hydroxymethyltransferase, EC 2.1.2.1
   L-Serine + H4MPT -> H2O + Glycine + 5,10-Methylenetetrahydromethanopterin  (cytosol)
   Genes: EABAIN_03080 Closed in the default model.

13. 5,6,7,8-Tetrahydrofolate:NAD+ oxidoreductase, EC 1.5.1.3, 1.5.1.4
   2 H+ + 2 NADH + Folate -> 2 NAD + Tetrahydrofolate  (cytosol)
   Genes: EABAIN_06130

Genes: EABAIN_06130, EABAIN_05345, EABAIN_03080, EABAIN_04590, EABAIN_07955

Subsystem: folate transformations II